Purine catabolism in an organism or community that the file does not name
Subsystem of Oleispira_sp_MAG_04_testmultiplegenomes (TheMEMOLab/SalmonMicrobialGenomeAtlas_SMGA), a genome-scale metabolic model of an organism or community that the file does not name. It holds 9 reactions and 13 genes.

- 5-Hydroxyisourate + H2O <=> 5-Hydroxy-2-oxo-4-ureido-2,5-dihydro-1H-imidazole-5-carboxylate + H+ in the cytosol. 5-Hydroxyisourate amidohydrolase, encoded by Oleispira_sp._MAG_04__testmultiplegenomes.RAST.CDS.1045.
- Adenosine + H2O + H+ => Inosine + Ammonium in the cytosol. Adenosine Deaminase (EC 3.5.4.4), encoded by Oleispira_sp._MAG_04__testmultiplegenomes.RAST.CDS.3166.
- allantoate + H2O <=> (-)-Ureidoglycolate + Urea in the cytosol. Allantoate amidinohydrolase, encoded by Oleispira_sp._MAG_04__testmultiplegenomes.RAST.CDS.1047.
- P1,P5-Bis(5-adenosyl) pentaphosphate + H2O => ADP + ATP + 2 H+ in the cytosol. Ap5A hydrolase (EC 3.6.1.61), encoded by Oleispira_sp._MAG_04__testmultiplegenomes.RAST.CDS.2885.
- Guanine + H2O + H+ => Ammonium + Xanthine in the cytosol. Guanine Deaminase (EC 3.5.4.3), encoded by Oleispira_sp._MAG_04__testmultiplegenomes.RAST.CDS.1043 or Oleispira_sp._MAG_04__testmultiplegenomes.RAST.CDS.127 or Oleispira_sp._MAG_04__testmultiplegenomes.RAST.CDS.1056.
- Diphosphate + Xanthosine 5-phosphate <=> 5-Phospho-alpha-D-ribose 1-diphosphate + Xanthine in the cytosol. Xanthine phosphoribosyltransferase, reversible, encoded by Oleispira_sp._MAG_04__testmultiplegenomes.RAST.CDS.1057.
- H2O + NAD+ + Xanthine => H+ + NADH + Urate in the cytosol. Xanthine:NAD+ Oxidoreductase, encoded by Oleispira_sp._MAG_04__testmultiplegenomes.RAST.CDS.1050 and Oleispira_sp._MAG_04__testmultiplegenomes.RAST.CDS.1049 and Oleispira_sp._MAG_04__testmultiplegenomes.RAST.CDS.1050.
- H2O + IMP => Inosine + phosphate in the cytosol. 5-Nucleotidase (IMP) (EC 3.1.3.5, 3.1.3.99), encoded by Oleispira_sp._MAG_04__testmultiplegenomes.RAST.CDS.419 or Oleispira_sp._MAG_04__testmultiplegenomes.RAST.CDS.3174.
- GTP + H2O => GMP + H+ + Diphosphate in the cytosol. Guanosine 5-Triphosphate Pyrophosphohydrolase, encoded by Oleispira_sp._MAG_04__testmultiplegenomes.RAST.CDS.3352.